SRR9206127.asm1 (Gibbons-Lab/2021_microbiome_course_data): Transport
Organism: an organism or community that the file does not name
107 reactions and 55 genes.
The model file names no subsystems; reactions are grouped by the subsystem or pathway that their identifiers have in BiGG, VMH, KEGG or MetaCyc, so a group may be only a fragment of its pathway.

1. 3 methylbutanoic acid transport H symport
   3 methylbutanoic acid [cytosol] + H+ [cytosol] ⇌ 3 methylbutanoic acid [extracellular space] + H+ [extracellular space]

2. Trans-4-Hydroxy-L-proline transport (transport mechanism unknown - evidence from biolog data)
   Trans 4 Hydroxy L proline [extracellular space] ⇌ Trans 4 Hydroxy L proline [cytosol]

3. N-Acetyl-D-glucosamine transport via PEP:Pyr PTS
   N-Acetyl-D-glucosamine [extracellular space] + Phosphoenolpyruvate [cytosol] → N-Acetyl-D-glucosamine 6-phosphate [cytosol] + Pyruvate [cytosol]
   Genes: k141_49_62

4. Galactose transport via PTS
   D-Galactose [extracellular space] + Phosphoenolpyruvate [cytosol] ⇌ D-Galactose 6-phosphate [cytosol] + Pyruvate [cytosol]
   Genes: k141_49_62

5. L-alanine transport via ABC system
   L-Alanine [extracellular space] + ATP [cytosol] + H2O [cytosol] → ADP [cytosol] + L-Alanine [cytosol] + H+ [cytosol] + Phosphate [cytosol]
   Genes: k141_32_28 or k141_42_8 or k141_7_19

6. ARBT6Pt
   Arbutin 6-phosphate [extracellular space] ⇌ Arbutin 6-phosphate [cytosol]

7. Arbutin transport via PEPPyr PTS
   Arbutin [extracellular space] + Phosphoenolpyruvate [cytosol] → Arbutin 6-phosphate [cytosol] + Pyruvate [cytosol]
   Genes: k141_49_62

8. L-arabinose transport via proton symport
   L-Arabinose [extracellular space] + H+ [extracellular space] → L-Arabinose [cytosol] + H+ [cytosol]
   Genes: k141_63_205

9. L-aspartate transport via ABC system, EC 3.6.3.21
   L-Aspartate [extracellular space] + ATP [cytosol] + H2O [cytosol] → ADP [cytosol] + L-Aspartate [cytosol] + H+ [cytosol] + Phosphate [cytosol]
   Genes: k141_32_28 or k141_42_8 or k141_56_161

10. Calcium efflux  via ABC system, EC 3.6.3.8
   ATP [cytosol] + Calcium [cytosol] + H2O [cytosol] → ADP [cytosol] + Calcium [extracellular space] + H+ [cytosol] + Phosphate [cytosol]
   Genes: k141_1_181

11. Cadmium transport out via ABC system, EC 3.6.3.3, 3.6.3.46
   ATP [cytosol] + Cadmium [cytosol] + H2O [cytosol] → ADP [cytosol] + Cadmium [extracellular space] + H+ [cytosol] + Phosphate [cytosol]
   Genes: k141_63_198 or k141_63_93

12. Cadminum transport out via antiport
   Cadmium [cytosol] + H+ [extracellular space] + Potassium [extracellular space] → Cadmium [extracellular space] + H+ [cytosol] + Potassium [cytosol]
   Genes: k141_63_34

13. Choline transport via ABC system
   ATP [cytosol] + Choline [extracellular space] + H2O [cytosol] → ADP [cytosol] + Choline [cytosol] + H+ [cytosol] + Phosphate [cytosol]
   Genes: k141_42_77 or k141_60_110

14. L-cysteine transport via ABC system, EC 3.6.3.21
   ATP [cytosol] + L-Cysteine [extracellular space] + H2O [cytosol] → ADP [cytosol] + L-Cysteine [cytosol] + H+ [cytosol] + Phosphate [cytosol]
   Genes: k141_32_28 or k141_42_8 or k141_59_202

15. Major Facilitator(MFS) TCDB:2.A.1.14.6
   Chloride [extracellular space] ⇌ Chloride [cytosol]
   Genes: k141_60_45

16. D-alanine transport via proton symport
   D-Alanine [extracellular space] + H+ [extracellular space] → D-Alanine [cytosol] + H+ [cytosol]
   Genes: k141_63_233

17. Dodecanoate transport via proton symport
   Dodecanoate (n-C12:0) [periplasm] + H+ [periplasm] → Dodecanoate (n-C12:0) [cytosol] + H+ [cytosol]

18. Dihydroxyacetone transport via facilitated diffusion
   Dihydroxyacetone [extracellular space] ⇌ Dihydroxyacetone [cytosol]
   Genes: k141_38_77

19. Diacetyl diffusion
   Diacetyl [cytosol] ⇌ Diacetyl [extracellular space]

20. D-serine transport via proton symport
   H+ [extracellular space] + D-Serine [extracellular space] → H+ [cytosol] + D-Serine [cytosol]
   Genes: k141_63_233

21. Ethanolamine transport inout via proton symport
   Ethanolamine [extracellular space] + H+ [extracellular space] → Ethanolamine [cytosol] + H+ [cytosol]

22. Iron (II) transport via ABC system
   ATP [cytosol] + Fe2+ [extracellular space] + H2O [cytosol] → ADP [cytosol] + Fe2+ [cytosol] + H+ [cytosol] + Phosphate [cytosol]
   Genes: k141_49_44 or k141_55_77

23. Iron (III) transport via ABC system, EC 3.6.3.30
   ATP [cytosol] + Iron (Fe3+) [extracellular space] + H2O [cytosol] → ADP [cytosol] + Iron (Fe3+) [cytosol] + H+ [cytosol] + Phosphate [cytosol]
   Genes: k141_38_203 or k141_55_76 or k141_55_77 or k141_63_88 or (k141_38_203 and k141_55_76) or (k141_42_8 and k141_7_19) or (k141_55_76 and k141_55_77)

24. Iron  III  dicitrate transport via ABC system
   ATP [cytosol] + 2 Citrate [extracellular space] + Iron (Fe3+) [extracellular space] + H2O [cytosol] → ADP [cytosol] + 2 Citrate [cytosol] + Iron (Fe3+) [cytosol] + H+ [cytosol] + Phosphate [cytosol]
   Genes: k141_55_32 or k141_55_76 or (k141_55_76 and k141_63_88)

25. Formate transport in via proton symport
   Formate [extracellular space] + H+ [extracellular space] → Formate [cytosol] + H+ [cytosol]
   Genes: k141_59_169

26. D-fructose transport via PEP:Pyr PTS
   D-Fructose [extracellular space] + Phosphoenolpyruvate [cytosol] → D-Fructose 1-phosphate [cytosol] + Pyruvate [cytosol]
   Genes: k141_49_62

27. D-fructose transport in via proton symport (periplasm)
   D-Fructose [periplasm] + H+ [periplasm] → D-Fructose [cytosol] + H+ [cytosol]
   Genes: k141_63_205

28. Galactitol transport via PEP:Pyr PTS
   Galactitol [extracellular space] + Phosphoenolpyruvate [cytosol] → Galactitol 1-phosphate [cytosol] + Pyruvate [cytosol]
   Genes: k141_49_62

29. D-Galacturonate transport (transport mechanism unknown - evidence from biolog data)
   D-Galacturonate [extracellular space] ⇌ D-Galacturonate [cytosol]

30. D-galacturonate transport via proton symport, reversible
   D-Galacturonate [extracellular space] + H+ [extracellular space] → D-Galacturonate [cytosol] + H+ [cytosol]
   Genes: k141_38_17

31. D galactose transport in via proton symport
   D-Galactose [extracellular space] + H+ [extracellular space] → D-Galactose [cytosol] + H+ [cytosol]
   Genes: k141_63_205

32. D-glucosamine transport via PEP:Pyr PTS
   D-Glucosamine [extracellular space] + Phosphoenolpyruvate [cytosol] → D-Glucosamine 6-phosphate [cytosol] + Pyruvate [cytosol]
   Genes: k141_49_62

33. D-glucuronate transport via proton symport, reversible
   D-Glucuronate [extracellular space] + H+ [extracellular space] → D-Glucuronate [cytosol] + H+ [cytosol]
   Genes: k141_38_149 or k141_38_17

34. D-glucose transport via PEP:Pyr PTS
   D-Glucose [extracellular space] + Phosphoenolpyruvate [cytosol] → D-Glucose 6-phosphate [cytosol] + Pyruvate [cytosol]
   Genes: k141_49_62

35. L-glutamine transport via ABC system, EC 3.6.3.21
   ATP [cytosol] + L-Glutamine [extracellular space] + H2O [cytosol] → ADP [cytosol] + L-Glutamine [cytosol] + H+ [cytosol] + Phosphate [cytosol]
   Genes: k141_32_28 or k141_42_8 or k141_56_161 or k141_59_202 or k141_64_298

36. Glucan transport via ATP transporter
   ATP [cytosol] + Beta-1,3/1,4-glucan (Barley, n=6, Glc beta1->3,4 Glc) [extracellular space] + H2O [cytosol] → ADP [cytosol] + Beta-1,3/1,4-glucan (Barley, n=6, Glc beta1->3,4 Glc) [cytosol] + H+ [cytosol] + Phosphate [cytosol]

37. Glucan transport via ATP transporter
   ATP [cytosol] + Beta-1,3/1,4-glucan (Barley, n=4, Glc beta1->3,4 Glc) [extracellular space] + H2O [cytosol] → ADP [cytosol] + Beta-1,3/1,4-glucan (Barley, n=4, Glc beta1->3,4 Glc) [cytosol] + H+ [cytosol] + Phosphate [cytosol]

38. L-glutamate transport via ABC system, EC 3.6.3.21
   ATP [cytosol] + L-Glutamate [extracellular space] + H2O [cytosol] → ADP [cytosol] + L-Glutamate [cytosol] + H+ [cytosol] + Phosphate [cytosol]
   Genes: k141_32_28 or k141_42_8 or k141_56_161

39. Glycerol 3 phosphate transport in via proton symport
   Glycerol 3-phosphate [extracellular space] + H+ [extracellular space] → Glycerol 3-phosphate [cytosol] + H+ [cytosol]
   Genes: k141_60_118

40. Glycine betaine transport via ABC system
   ATP [cytosol] + Glycine betaine [extracellular space] + H2O [cytosol] → ADP [cytosol] + Glycine betaine [cytosol] + H+ [cytosol] + Phosphate [cytosol]
   Genes: k141_42_77 or k141_60_110 or k141_63_88 or k141_7_19

41. Glycerol-3-phosphate : phosphate antiporter
   Glycerol 3-phosphate [extracellular space] + Phosphate [cytosol] → Glycerol 3-phosphate [cytosol] + Phosphate [extracellular space]
   Genes: k141_60_118

42. Glycine transport via ABC system
   ATP [cytosol] + Glycine [periplasm] + H2O [cytosol] → ADP [cytosol] + Glycine [cytosol] + H+ [cytosol] + Phosphate [cytosol]
   Genes: k141_56_161 or k141_7_19

43. Glutathione transport
   ATP [cytosol] + Reduced glutathione [extracellular space] + H2O [cytosol] → ADP [cytosol] + Reduced glutathione [cytosol] + H+ [cytosol] + Phosphate [cytosol]
   Genes: k141_56_161 or k141_59_202

44. H2s transport (diffusion)
   Hydrogen sulfide [cytosol] ⇌ Hydrogen sulfide [extracellular space]
   Genes: none (spontaneous)

45. Hexadecanoate transport via proton symport
   H+ [periplasm] + Hexadecanoate (n-C16:0) [periplasm] → H+ [cytosol] + Hexadecanoate (n-C16:0) [cytosol]

46. L-histidine transport via ABC system, EC 3.6.3.21
   ATP [cytosol] + H2O [cytosol] + L-Histidine [extracellular space] → ADP [cytosol] + H+ [cytosol] + L-Histidine [cytosol] + Phosphate [cytosol]
   Genes: k141_32_28 or k141_42_8 or k141_60_114

47. L-isoleucine transport via ABC system
   ATP [cytosol] + H2O [cytosol] + L-Isoleucine [extracellular space] → ADP [cytosol] + H+ [cytosol] + L-Isoleucine [cytosol] + Phosphate [cytosol]
   Genes: k141_32_28 or k141_42_8 or k141_7_19

48. Myo-Inositol transport (transport mechanism unknown - evidence from biolog data)
   Myo-Inositol [extracellular space] ⇌ Myo-Inositol [cytosol]

49. Inositol transport in via ABC transport
   ATP [cytosol] + H2O [cytosol] + Myo-Inositol [extracellular space] → ADP [cytosol] + H+ [cytosol] + Myo-Inositol [cytosol] + Phosphate [cytosol]
   Genes: k141_42_8

50. Inositol transport in via proton symport
   H+ [extracellular space] + Myo-Inositol [extracellular space] → H+ [cytosol] + Myo-Inositol [cytosol]
   Genes: k141_63_205

51. Potassium ABC transporter, EC 3.6.3.10, 3.6.3.12
   ATP [cytosol] + H2O [cytosol] + Potassium [extracellular space] → ADP [cytosol] + H+ [cytosol] + Potassium [cytosol] + Phosphate [cytosol]
   Genes: k141_63_197 or k141_63_198 or (k141_63_197 and k141_63_198) or (k141_63_197 and k141_63_198 and k141_63_199)

52. L-leucine transport via ABC system
   ATP [cytosol] + H2O [cytosol] + L-Leucine [extracellular space] → ADP [cytosol] + H+ [cytosol] + L-Leucine [cytosol] + Phosphate [cytosol]
   Genes: k141_32_28 or k141_42_8 or k141_7_19

53. L-leucine transport in via sodium symport
   L-Leucine [periplasm] + Sodium [periplasm] ⇌ L-Leucine [cytosol] + Sodium [cytosol]

54. Laminoribiose transport via ABC-transporter
   ATP [cytosol] + H2O [cytosol] + Laminaribiose [extracellular space] → ADP [cytosol] + H+ [cytosol] + Laminaribiose [cytosol] + Phosphate [cytosol]

55. Maltose transport via PEP:Pyr PTS
   Maltose [extracellular space] + Phosphoenolpyruvate [cytosol] → Maltose 6'-phosphate [cytosol] + Pyruvate [cytosol]
   Genes: k141_49_62

56. Malate HNa lactate antiporter
   2 H+ [extracellular space] + L-Lactate [cytosol] + L-Malate [extracellular space] + Sodium [cytosol] → 2 H+ [cytosol] + L-Lactate [extracellular space] + L-Malate [cytosol] + Sodium [extracellular space]
   Genes: k141_1_110

57. Mannotriose transport via ABC transporter
   ATP [cytosol] + H2O [cytosol] + Mannotriose (beta-1,4) [extracellular space] → ADP [cytosol] + H+ [cytosol] + Mannotriose (beta-1,4) [cytosol] + Phosphate [cytosol]

58. D-mannose transport via PEP:Pyr PTS
   D-Mannose [extracellular space] + Phosphoenolpyruvate [cytosol] → D-Mannose 6-phosphate [cytosol] + Pyruvate [cytosol]
   Genes: k141_49_62

59. D-methionine transport via ABC system
   ATP [cytosol] + H2O [cytosol] + D-Methionine [extracellular space] → ADP [cytosol] + H+ [cytosol] + D-Methionine [cytosol] + Phosphate [cytosol]
   Genes: k141_56_161 or k141_59_202 or k141_64_298

60. L methionine S oxide transport via ABC system
   ATP [cytosol] + H2O [cytosol] + L Methionine S oxide [extracellular space] → ADP [cytosol] + H+ [cytosol] + L Methionine S oxide [cytosol] + Phosphate [cytosol]
   Genes: k141_59_202 or k141_64_298

61. L-methionine transport via ABC system
   ATP [cytosol] + H2O [cytosol] + L-Methionine [extracellular space] → ADP [cytosol] + H+ [cytosol] + L-Methionine [cytosol] + Phosphate [cytosol]
   Genes: k141_32_28 or k141_42_8 or k141_56_161 or k141_59_202 or k141_64_298

62. Magnesium transport in/out via permease (no H+)
   Magnesium [cytosol] ⇌ Magnesium [extracellular space]
   Genes: k141_42_34 or k141_64_46 or k141_7_86

63. Mannitol transport via PEP:Pyr PTS
   D-Mannitol [extracellular space] + Phosphoenolpyruvate [cytosol] → D-Mannitol 1-phosphate [cytosol] + Pyruvate [cytosol]
   Genes: k141_49_60 or (k141_49_60 and k141_49_62)

64. Methanesulfonate transport via ABC system
   ATP [cytosol] + H2O [cytosol] + Methanesulfonate [extracellular space] → ADP [cytosol] + H+ [cytosol] + Methanesulfonate [cytosol] + Phosphate [cytosol]
   Genes: k141_38_46

65. NADH: quinone oxidoreductas, NQR-type
   4 H+ [cytosol] + Sodium [cytosol] + NADH [cytosol] + Ubiquinone-8 [cytosol] → 3 H+ [periplasm] + Sodium [periplasm] + NAD+ [cytosol] + Ubiquinol-8 [cytosol]
   Genes: k141_59_47 and k141_59_48 and k141_59_49 and k141_59_51

66. Sodium proton antiporter (H:NA is 2)
   2 H+ [extracellular space] + Sodium [cytosol] → 2 H+ [cytosol] + Sodium [extracellular space]
   Genes: k141_17_34 or k141_5_19 or (k141_1_110 and k141_5_19)

67. Octadecanoate transport via proton symport
   H+ [periplasm] + Octadecanoate (n-C18:0) [periplasm] → H+ [cytosol] + Octadecanoate (n-C18:0) [cytosol]

68. Octadecenoate transport via proton symport
   H+ [periplasm] + Octadecenoate (n-C18:1) [periplasm] → H+ [cytosol] + Octadecenoate (n-C18:1) [cytosol]

69. OXAt_1
   Oxalate [extracellular space] ⇌ Oxalate [cytosol]

70. Inorganic diphosphatase (sodium translocation)
   H2O [cytosol] + Sodium [cytosol] + Diphosphate [cytosol] → H+ [cytosol] + Sodium [extracellular space] + 2 Phosphate [cytosol]
   Genes: k141_59_46

71. Propanoyl phosphate transport (transport mechanism unknown - evidence from biolog data)
   Propanoyl phosphate [extracellular space] ⇌ Propanoyl phosphate [cytosol]

72. L-proline transport via ABC system
   ATP [cytosol] + H2O [cytosol] + L-Proline [extracellular space] → ADP [cytosol] + H+ [cytosol] + Phosphate [cytosol] + L-Proline [cytosol]
   Genes: k141_32_28 or k141_42_8 or k141_60_110 or k141_63_88 or k141_7_19

73. Putrescine transport via ABC system, EC 3.6.3.31
   ATP [cytosol] + H2O [cytosol] + Putrescine [extracellular space] → ADP [cytosol] + H+ [cytosol] + Phosphate [cytosol] + Putrescine [cytosol]
   Genes: k141_49_34 or k141_59_202 or k141_59_79 or k141_60_110

74. Raffinose transport in via proton symport
   H+ [extracellular space] + Raffinose [extracellular space] → H+ [cytosol] + Raffinose [cytosol]

75. L-serine transport via ABC system (periplasm)
   ATP [cytosol] + H2O [cytosol] + L-Serine [periplasm] → ADP [cytosol] + H+ [cytosol] + Phosphate [cytosol] + L-Serine [cytosol]
   Genes: k141_7_19

76. Siderophore Mediated Iron Acquisition: Staphyloferrin B transport via ABC
   ATP [cytosol] + H2O [cytosol] + Iron bound extracellular staphyloferrin A [extracellular space] → ADP [cytosol] + Fe2+ [cytosol] + H+ [cytosol] + Phosphate [cytosol] + Staphyloferrin A [cytosol]
   Genes: k141_55_77

77. Siderophore Mediated Iron Acquisition: Staphyloferrin A export
   ATP [cytosol] + H2O [cytosol] + Staphyloferrin A [cytosol] → ADP [cytosol] + H+ [cytosol] + Phosphate [cytosol] + Staphyloferrin A [extracellular space]
   Genes: k141_55_77

78. Sulfate transport in via proton symport
   H+ [extracellular space] + Sulfate [extracellular space] → H+ [cytosol] + Sulfate [cytosol]
   Genes: k141_5_6

79. Spermidine transport via ABC system, EC 3.6.3.31
   ATP [cytosol] + H2O [cytosol] + Spermidine [extracellular space] → ADP [cytosol] + H+ [cytosol] + Phosphate [cytosol] + Spermidine [cytosol]
   Genes: k141_59_202 or k141_59_79

80. Sucrose transport via PEP:Pyr PTS
   Phosphoenolpyruvate [cytosol] + Sucrose [extracellular space] → Pyruvate [cytosol] + Sucrose 6-phosphate [cytosol]
   Genes: k141_49_62

81. Sulfate transport via ABC system, EC 3.6.3.25
   ATP [cytosol] + H2O [cytosol] + Sulfate [extracellular space] → ADP [cytosol] + H+ [cytosol] + Phosphate [cytosol] + Sulfate [cytosol]
   Genes: k141_32_28 or k141_59_202 or k141_5_6 or (k141_32_28 and k141_5_6)

82. D-tartrate transport (transport mechanism unknown - evidence from biolog data)
   D-tartrate [extracellular space] ⇌ D-tartrate [cytosol]

83. Thiamine transport via ABC system
   ATP [cytosol] + H2O [cytosol] + Thiamin [extracellular space] → ADP [cytosol] + H+ [cytosol] + Phosphate [cytosol] + Thiamin [cytosol]
   Genes: k141_38_180

84. Trehalose transport via PEP:Pyr PTS, EC 2.7.1.69
   Phosphoenolpyruvate [cytosol] + Trehalose [extracellular space] → Pyruvate [cytosol] + Alpha,alpha'-Trehalose 6-phosphate [cytosol]
   Genes: k141_49_62

85. Thiosulfate transport via ABC system, EC 3.6.3.25
   ATP [cytosol] + H2O [cytosol] + Thiosulfate [extracellular space] → ADP [cytosol] + H+ [cytosol] + Phosphate [cytosol] + Thiosulfate [cytosol]
   Genes: k141_32_28 and k141_5_6

86. L-valine transport via ABC system
   ATP [cytosol] + H2O [cytosol] + L-Valine [extracellular space] → ADP [cytosol] + H+ [cytosol] + Phosphate [cytosol] + L-Valine [cytosol]
   Genes: k141_32_28 or k141_42_8 or k141_7_19

87. Xylotriose ABC transport
   ATP [cytosol] + H2O [cytosol] + Xylotriose [extracellular space] → ADP [cytosol] + H+ [cytosol] + Phosphate [cytosol] + Xylotriose [cytosol]

88. Oligo-xylan ABC transport
   ATP [cytosol] + H2O [cytosol] + Xylan (4 backbone units, 1 glcur side chain) [extracellular space] → ADP [cytosol] + H+ [cytosol] + Phosphate [cytosol] + Xylan (4 backbone units, 1 glcur side chain) [cytosol]

89. Xylobiose ABC transport
   ATP [cytosol] + H2O [cytosol] + Xylobiose [extracellular space] → ADP [cytosol] + H+ [cytosol] + Phosphate [cytosol] + Xylobiose [cytosol]

90. D-xylose transport via ABC system
   ATP [cytosol] + H2O [cytosol] + D-Xylose [extracellular space] → ADP [cytosol] + H+ [cytosol] + Phosphate [cytosol] + D-Xylose [cytosol]
   Genes: k141_64_298

91. D-xylose transport in via proton symport
   H+ [extracellular space] + D-Xylose [extracellular space] → H+ [cytosol] + D-Xylose [cytosol]
   Genes: k141_35_19 or k141_63_205

92. Facilitated diffusion
   Folate [extracellular space] → Folate [cytosol]

93. Acetoin transport via ABC system
   R Acetoin [extracellular space] + ATP [cytosol] + H2O [cytosol] → R Acetoin [cytosol] + ADP [cytosol] + H+ [cytosol] + Phosphate [cytosol]
   Genes: k141_42_8 or (k141_42_8 and k141_56_163 and k141_63_88)

94. Acetoin efflux  via ABC system
   R Acetoin [cytosol] + ATP [cytosol] + H2O [cytosol] → R Acetoin [extracellular space] + ADP [cytosol] + H+ [cytosol] + Phosphate [cytosol]
   Genes: k141_42_8 and k141_56_163 and k141_63_88

95. Cobalt (Co+2) transport via diffusion (extracellular to cytoplasm)
   Co2+ [cytosol] ⇌ Co2+ [extracellular space]
   Genes: k141_42_34 or k141_64_46

96. Cobalt transport via ABC system
   ATP [cytosol] + Co2+ [extracellular space] + H2O [cytosol] → ADP [cytosol] + Co2+ [cytosol] + H+ [cytosol] + Phosphate [cytosol]
   Genes: k141_38_46

97. Copper transport via ABC system, EC 3.6.3.4
   ATP [cytosol] + Copper [extracellular space] + H2O [cytosol] → ADP [cytosol] + Copper [cytosol] + H+ [cytosol] + Phosphate [cytosol]
   Genes: k141_63_198

98. Copper export via ATPase, EC 3.6.3.4
   ATP [cytosol] + Copper [cytosol] + H2O [cytosol] → ADP [cytosol] + Copper [extracellular space] + H+ [cytosol] + Phosphate [cytosol]
   Genes: k141_63_198 or k141_63_93 or (k141_63_198 and k141_63_93)

99. Manganese transport via ABC system, EC 3.6.3.35
   ATP [cytosol] + H2O [cytosol] + Manganese [extracellular space] → ADP [cytosol] + H+ [cytosol] + Manganese [cytosol] + Phosphate [cytosol]
   Genes: k141_38_203 or k141_38_237 or (k141_38_143 and k141_59_79) or (k141_38_143 and k141_38_202 and k141_59_79)

100. Mn2t
   2 H+ [extracellular space] + Manganese [cytosol] → 2 H+ [cytosol] + Manganese [extracellular space]
   Genes: k141_37_2

101. Manganese transport in via proton symport
   H+ [extracellular space] + Manganese [extracellular space] → H+ [cytosol] + Manganese [cytosol]
   Genes: k141_37_2

102. Molybdate transport via ABC system, EC 3.6.3.29
   ATP [cytosol] + H2O [cytosol] + Molybdate [extracellular space] → ADP [cytosol] + H+ [cytosol] + Molybdate [cytosol] + Phosphate [cytosol]
   Genes: k141_32_28 or k141_34_10 or k141_63_272

103. T06232b, EC 3.6.3.29
   ATP [cytosol] + H2O [cytosol] + Molybdate [cytosol] → ADP [cytosol] + H+ [cytosol] + Molybdate [extracellular space] + Phosphate [cytosol]
   Genes: k141_34_10

104. Nickel transport via ABC system, EC 3.6.3.24
   ATP [cytosol] + H2O [cytosol] + Nickel [extracellular space] → ADP [cytosol] + H+ [cytosol] + Nickel [cytosol] + Phosphate [cytosol]
   Genes: k141_56_161

105. Nickel transport in/out via permease(noH+)
   Nickel [cytosol] ⇌ Nickel [extracellular space]
   Genes: k141_42_34

106. Zinc transport out via antiport
   H+ [extracellular space] + Potassium [extracellular space] + Zinc [cytosol] → H+ [cytosol] + Potassium [cytosol] + Zinc [extracellular space]
   Genes: k141_63_34

107. Zinc transport via ABC system, EC 3.6.3.5
   ATP [cytosol] + H2O [cytosol] + Zinc [extracellular space] → ADP [cytosol] + H+ [cytosol] + Phosphate [cytosol] + Zinc [cytosol]
   Genes: k141_38_143 or k141_38_203 or (k141_38_143 and k141_38_203) or (k141_38_143 and k141_38_202 and k141_59_79)

Genes: k141_49_62, k141_42_8, k141_56_163, k141_63_88, k141_32_28, k141_7_19, k141_63_205, k141_56_161, k141_1_181, k141_63_198, k141_63_93, k141_63_34, k141_42_77, k141_60_110, k141_42_34, k141_64_46, k141_38_46, k141_59_202, k141_60_45, k141_63_233, k141_38_77, k141_49_44, k141_55_77, k141_38_203, k141_55_76, k141_55_32, k141_59_169, k141_38_17, k141_38_149, k141_64_298, k141_60_118, k141_60_114, k141_63_197, k141_63_199, k141_1_110, k141_7_86, k141_49_60, k141_38_237, k141_38_143, k141_59_79, k141_38_202, k141_37_2, k141_34_10, k141_63_272, k141_59_47, k141_59_48, k141_59_49, k141_59_51, k141_17_34, k141_5_19, k141_59_46, k141_49_34, k141_5_6, k141_38_180, k141_35_19